Pathway: Carbapenem biosynthesis - Lactiplantibacillus plantarum subsp. plantarum P-8
KEGG pathway lpr00332
Organism: Lactiplantibacillus plantarum subsp. plantarum P-8 (Prokaryotes > Bacteria > Bacilli > Lactiplantibacillus)
Genes are placed on KEGG's reference pathway by orthology. The organism may not use every step.
Class: Metabolism > Biosynthesis of other secondary metabolites

## Reactions
* L-Glutamate => L-Glutamyl 5-phosphate. ATP + L-Glutamate <=> ADP + L-Glutamyl 5-phosphate (R00239, EC 2.7.2.11). Catalysed by glutamate 5-kinase: LBP_cg0015.
* L-Glutamyl 5-phosphate => L-Glutamate 5-semialdehyde. L-Glutamate 5-semialdehyde + Orthophosphate + NADP+ <=> L-Glutamyl 5-phosphate + NADPH + H+ (R03313, EC 1.2.1.41). Catalysed by glutamate-5-semialdehyde dehydrogenase: LBP_cg0016.
